Generated by homology with MetaCyc database (JunGeng/Microbiota-D3): glycolysis V (Pyrococcus)
Organism: Roseburia hominis
6 reactions and 9 genes.

reaction | equation | compartment | EC | gene rule | PMID
fructose-bisphosphate aldolase;fructose-1,6-bisphosphate aldolase;D-fructose-1,6-bisphosphate D-glyceraldehyde-3-phosphate-lyase (glycerone-phosphate-forming);fructose bisphosphate aldolase;D-fructose 1,6-bisphosphate aldolase | beta-D-fructose 1,6-bisphosphate ⇌ glycerone phosphate + D-glyceraldehyde 3-phosphate | system | 4.1.2.13 | WP_014078669.1 | -
triose phosphate isomerase;D-glyceraldehyde-3-phosphate aldose-ketose-isomerase;triosephosphate isomerase;triose-phosphate isomerase | D-glyceraldehyde 3-phosphate ⇌ glycerone phosphate | system | 5.3.1.1 | WP_014079199.1 | -
2,3-bisphosphoglycerate-independent phosphoglycerate mutase;2,3-bisphosphoglycerate-dependent phosphoglycerate mutase;cofactor-independent phosphoglycerate mutase | 2-phospho-D-glycerate ⇌ 3-phospho-D-glycerate | system | 5.4.2.12 | WP_014078696.1 or WP_014079201.1 | -
enolase;phosphoglycerate enolase;phosphopyruvate hydratase | 2-phospho-D-glycerate ⇌ phosphoenolpyruvate + H2O | system | 4.2.1.11 | WP_014080388.1 or WP_044024975.1 | -
pyruvate kinase | ADP + phosphoenolpyruvate + H+ → ATP + pyruvate | system | 2.7.1.40 | WP_014078830.1 or WP_014081010.1 | -
phosphohexose isomerase;phosphoglucose isomerase;glucose-6-phosphate isomerase;Glucose-6-phosphate isomerase;glucose 6-phosphate isomerase | D-glucose-6-phosphate ⇌ beta-D-fructofuranose 6-phosphate | system | 5.3.1.9 | WP_014081056.1 | -